C5-branched dibasic acid metabolism in Saccharomyces cerevisiae S288C
Subsystem of Model Exported from COBRA Toolbox (hongzhonglu/yeast_GEM_multi_omics_analysis), a genome-scale metabolic model of Saccharomyces cerevisiae S288C. It holds 3 reactions and 2 genes.

- ATP + CoA + itaconate <=> ADP + itaconyl-CoA + phosphate in the cytoplasm. itaconate-CoA ligase (ADP-forming), encoded by LSC2 [YGR244C] and LSC1 [YOR142W].
- cis-aconitate <=> trans-aconitate in the cytoplasm. spontaneous cis-aconitate(3-) to trans-aconitate, no gene assigned.
- cis-aconitate <=> trans-aconitate in the cytoplasm. spontaneous cis-aconitate(3-) to trans-aconitate, no gene assigned.

Genes: LSC2, LSC1